# 2-Oxocarboxylic acid metabolism - Nitrosopumilus adriaticus
KEGG pathway nin01210
Organism: Nitrosopumilus adriaticus (Prokaryotes > Archaea > Nitrososphaerota > Nitrosopumilus)
Genes are placed on KEGG's reference pathway by orthology. The organism may not use every step.
Class: Pathway map

2-Oxocarboxylic acids, also called 2-oxo acids and alpha-keto acids, are the most elementary set of metabolites that includes pyruvate (2-oxopropanoate), 2-oxobutanoate, oxaloacetate (2-oxosuccinate) and 2-oxoglutarate. This diagram illustrates the architecture of chain extension and modification reaction modules for 2-oxocarboxylic acids. The chain extension module RM001 is a tricarboxylic pathway where acetyl-CoA derived carbon is used to extend the chain length by one. The chain modification modules RM002 (including RM032) and RM033, together with a reductive amination step (RC00006 or RC00036), generate basic and branched-chain amino acids, respectively. The modification module RM030 is used in the biosynthesis of glucosinolates, a class of plant secondary metabolites, for conversion to oxime followed by addition of thio-glucose moiety. Furthermore, the chain extension from 2-oxoadipate to 2-oxosuberate is followed by coenzyme B biosynthesis in methonogenic archaea.

## Valine/isoleucine biosynthesis, pyruvate => valine / 2-oxobutanoate => isoleucine (module M00019, complete in this genome)
1) Pyruvate => (S)-2-Acetolactate. (S)-2-Acetolactate + CO2 <=> 2 Pyruvate (R00226, EC 2.2.1.6). Catalysed by acetolactate synthase I/II/III large subunit: ilvB (NADRNF5_0859), NADRNF5_1799; acetolactate synthase I/III small subunit: ilvH (NADRNF5_0860).
2) (S)-2-Acetolactate <=> 3-Hydroxy-3-methyl-2-oxobutanoic acid (R05071, EC 1.1.1.86). Catalysed by ketol-acid reductoisomerase: ilvC (NADRNF5_1005).
3) 3-Hydroxy-3-methyl-2-oxobutanoic acid => (R)-2,3-Dihydroxy-3-methylbutanoate. (R)-2,3-Dihydroxy-3-methylbutanoate + NADP+ <=> 3-Hydroxy-3-methyl-2-oxobutanoic acid + NADPH + H+ (R04440, EC 1.1.1.86). Catalysed by ketol-acid reductoisomerase: ilvC.
  Alternative to steps 2-3: (S)-2-Acetolactate => (R)-2,3-Dihydroxy-3-methylbutanoate. (R)-2,3-Dihydroxy-3-methylbutanoate + NADP+ <=> (S)-2-Acetolactate + NADPH + H+ (R04439, EC 1.1.1.86). Catalysed by ketol-acid reductoisomerase: ilvC.
4) (R)-2,3-Dihydroxy-3-methylbutanoate => 3-Methyl-2-oxobutanoic acid. (R)-2,3-Dihydroxy-3-methylbutanoate <=> 3-Methyl-2-oxobutanoic acid + H2O (R04441, EC 4.2.1.9). Catalysed by dihydroxy-acid dehydratase: ilvD (NADRNF5_1165).
5) 3-Methyl-2-oxobutanoic acid <=> L-Valine. L-Valine + 2-Oxoglutarate <=> 3-Methyl-2-oxobutanoic acid + L-Glutamate (R01214, EC 2.6.1.42). Catalysed by branched-chain amino acid aminotransferase: ilvE (NADRNF5_2000), ilvE (NADRNF5_2064).
6) New starting compound: 2-Oxobutanoate => (S)-2-Aceto-2-hydroxybutanoate. Pyruvate + 2-Oxobutanoate <=> (S)-2-Aceto-2-hydroxybutanoate + CO2 (R08648, EC 2.2.1.6). Catalysed by acetolactate synthase I/II/III large subunit: ilvB, NADRNF5_1799; acetolactate synthase I/III small subunit: ilvH.
7) (S)-2-Aceto-2-hydroxybutanoate <=> (R)-3-Hydroxy-3-methyl-2-oxopentanoate (R05069, EC 1.1.1.86). Catalysed by ketol-acid reductoisomerase: ilvC.
8) (R)-3-Hydroxy-3-methyl-2-oxopentanoate => (R)-2,3-Dihydroxy-3-methylpentanoate. (R)-2,3-Dihydroxy-3-methylpentanoate + NADP+ <=> (R)-3-Hydroxy-3-methyl-2-oxopentanoate + NADPH + H+ (R05068, EC 1.1.1.86). Catalysed by ketol-acid reductoisomerase: ilvC.
9) (R)-2,3-Dihydroxy-3-methylpentanoate => (S)-3-Methyl-2-oxopentanoic acid. (R)-2,3-Dihydroxy-3-methylpentanoate <=> (S)-3-Methyl-2-oxopentanoic acid + H2O (R05070, EC 4.2.1.9). Catalysed by dihydroxy-acid dehydratase: ilvD.
10) (S)-3-Methyl-2-oxopentanoic acid <=> L-Isoleucine. L-Isoleucine + 2-Oxoglutarate <=> (S)-3-Methyl-2-oxopentanoic acid + L-Glutamate (R02199, EC 2.6.1.42). Catalysed by branched-chain amino acid aminotransferase: ilvE.

## Lysine biosynthesis, mediated by LysW, 2-aminoadipate => lysine (module M00031, complete in this genome)
1) L-2-Aminoadipate => LysW-gamma-L-alpha-aminoadipate. L-2-Aminoadipate + alpha-Aminoadipate carrier protein LysW + ATP <=> LysW-gamma-L-alpha-aminoadipate + ADP + Orthophosphate (R09775, EC 6.3.2.43). Catalysed by [lysine-biosynthesis-protein LysW]---L-2-aminoadipate ligase: lysX (NADRNF5_0661), NADRNF5_0668.
2) LysW-gamma-L-alpha-aminoadipate => LysW-gamma-L-alpha-aminoadipyl 6-phosphate. LysW-gamma-L-alpha-aminoadipate + ATP <=> LysW-gamma-L-alpha-aminoadipyl 6-phosphate + ADP (R09776, EC 2.7.2.17). Catalysed by [amino group carrier protein]-L-2-aminoadipate/L-glutamate 6-kinase: argB (NADRNF5_0666).
3) LysW-gamma-L-alpha-aminoadipyl 6-phosphate => LysW-gamma-L-alpha-aminoadipate 6-semialdehyde. LysW-gamma-L-alpha-aminoadipyl 6-phosphate + NADPH + H+ <=> LysW-gamma-L-alpha-aminoadipate 6-semialdehyde + NADP+ + Orthophosphate (R09777, EC 1.2.1.103). Catalysed by [amino group carrier protein]-6-phospho-L-2-aminoadipate/5-phospho-L-glutamate reductase: argC (NADRNF5_0667).
4) LysW-gamma-L-alpha-aminoadipate 6-semialdehyde => LysW-gamma-L-lysine. LysW-gamma-L-alpha-aminoadipate 6-semialdehyde + L-Glutamate <=> LysW-gamma-L-lysine + 2-Oxoglutarate (R09778, EC 2.6.1.118). Catalysed by [amino-group carrier protein]-gamma-(L-lysyl/L-ornithyl)-L-glutamate aminotransferase: argD (NADRNF5_0665).
5) LysW-gamma-L-lysine => L-Lysine. LysW-gamma-L-lysine + H2O <=> L-Lysine + alpha-Aminoadipate carrier protein LysW (R09779, EC 3.5.1.130). Catalysed by [amino group carrier protein]-lysine/ornithine hydrolase: NADRNF5_0660.

## Citrate cycle, first carbon oxidation, oxaloacetate => 2-oxoglutarate (module M00010, complete in this genome)
1) Oxaloacetate + Acetyl-CoA => Citrate. Citrate + CoA <=> Acetyl-CoA + H2O + Oxaloacetate (R00351, EC 2.3.3.1, 2.3.3.5). Catalysed by citrate synthase: gltA (NADRNF5_0840).
2) Citrate => Isocitrate. Citrate <=> cis-Aconitate + H2O (R01325, EC 4.2.1.3). Catalysed by aconitate hydratase: aco (NADRNF5_0415). Then: Isocitrate <=> cis-Aconitate + H2O (R01900, EC 4.2.1.3). Catalysed by aconitate hydratase: aco. Alternatively: Citrate <=> Isocitrate (R01324, EC 4.2.1.3). Catalysed by aconitate hydratase: aco.
3) Isocitrate => 2-Oxoglutarate. Isocitrate + NAD+ <=> 2-Oxoglutarate + CO2 + NADH + H+ (R00709, EC 1.1.1.41). Catalysed by isocitrate dehydrogenase (NAD+): icd (NADRNF5_0502).

## Leucine biosynthesis, 2-oxoisovalerate => 2-oxoisocaproate (module M00432, complete in this genome)
1) 3-Methyl-2-oxobutanoic acid + Acetyl-CoA => alpha-Isopropylmalate. alpha-Isopropylmalate + CoA <=> Acetyl-CoA + 3-Methyl-2-oxobutanoic acid + H2O (R01213, EC 2.3.3.13). Catalysed by 2-isopropylmalate synthase: leuA (NADRNF5_0861).
2) alpha-Isopropylmalate => (2R,3S)-3-Isopropylmalate. alpha-Isopropylmalate <=> 2-Isopropylmaleate + H2O (R03968, EC 4.2.1.33). Catalysed by 3-isopropylmalate/(R)-2-methylmalate dehydratase large subunit: leuC (NADRNF5_1751), leuC (NADRNF5_1753); 3-isopropylmalate/(R)-2-methylmalate dehydratase small subunit: leuD (NADRNF5_1750), leuD (NADRNF5_1752). Then: (2R,3S)-3-Isopropylmalate <=> 2-Isopropylmaleate + H2O (R04001, EC 4.2.1.33). Catalysed by 3-isopropylmalate/(R)-2-methylmalate dehydratase large subunit: leuC; 3-isopropylmalate/(R)-2-methylmalate dehydratase small subunit: leuD.
3) (2R,3S)-3-Isopropylmalate => 4-Methyl-2-oxopentanoate. (2R,3S)-3-Isopropylmalate + NAD+ <=> (2S)-2-Isopropyl-3-oxosuccinate + NADH + H+ (R04426, EC 1.1.1.85). Catalysed by 3-isopropylmalate dehydrogenase: leuB (NADRNF5_0862). Then: 4-Methyl-2-oxopentanoate + CO2 <=> (2S)-2-Isopropyl-3-oxosuccinate (R01652). Non-enzymatic.

## Ornithine biosynthesis, mediated by LysW, glutamate => ornithine (module M00763, partly present)
1) L-Glutamate => LysW-L-glutamate. Reaction R10929. No gene is listed for this step.
2) LysW-L-glutamate => LysW-L-glutamyl 5-phosphate. LysW-L-glutamate + ATP <=> LysW-L-glutamyl 5-phosphate + ADP (R10930, EC 2.7.2.19). Catalysed by [amino group carrier protein]-L-2-aminoadipate/L-glutamate 6-kinase: argB.
3) LysW-L-glutamyl 5-phosphate => LysW-L-glutamate 5-semialdehyde. LysW-L-glutamyl 5-phosphate + NADPH + H+ <=> LysW-L-glutamate 5-semialdehyde + NADP+ + Orthophosphate (R10931, EC 1.2.1.106). Catalysed by [amino group carrier protein]-6-phospho-L-2-aminoadipate/5-phospho-L-glutamate reductase: argC.
4) LysW-L-glutamate 5-semialdehyde => LysW-L-ornithine. LysW-L-glutamate 5-semialdehyde + L-Glutamate <=> LysW-L-ornithine + 2-Oxoglutarate (R10932, EC 2.6.1.-). Catalysed by [amino-group carrier protein]-gamma-(L-lysyl/L-ornithyl)-L-glutamate aminotransferase: argD.
5) LysW-L-ornithine => L-Ornithine. LysW-L-ornithine + H2O <=> L-Ornithine + alpha-Aminoadipate carrier protein LysW (R10933, EC 3.5.1.132). Catalysed by [amino group carrier protein]-lysine/ornithine hydrolase: NADRNF5_0660.

## Isoleucine biosynthesis, pyruvate => 2-oxobutanoate (module M00535, partly present)
1) Pyruvate => (R)-2-Methylmalate. Reaction R07399. No gene is listed for this step.
2) (R)-2-Methylmalate => 2-Methylmaleate. (R)-2-Methylmalate <=> 2-Methylmaleate + H2O (R03896, EC 4.2.1.35). Catalysed by 3-isopropylmalate/(R)-2-methylmalate dehydratase large subunit: leuC; 3-isopropylmalate/(R)-2-methylmalate dehydratase small subunit: leuD.
3) 2-Methylmaleate => D-erythro-3-Methylmalate. 2-Methylmaleate + H2O <=> D-erythro-3-Methylmalate (R03898, EC 4.2.1.35). Catalysed by 3-isopropylmalate/(R)-2-methylmalate dehydratase large subunit: leuC; 3-isopropylmalate/(R)-2-methylmalate dehydratase small subunit: leuD.
4) D-erythro-3-Methylmalate => 2-Oxobutanoate. 2-Oxobutanoate + CO2 + NADH + H+ <=> D-erythro-3-Methylmalate + NAD+ (R00994, EC 1.1.1.85). Catalysed by 3-isopropylmalate dehydrogenase: leuB.

## Further reactions
  L-Aspartate => 4-Phospho-L-aspartate. ATP + L-Aspartate <=> ADP + 4-Phospho-L-aspartate (R00480, EC 2.7.2.4). Catalysed by aspartate kinase: NADRNF5_0115, NADRNF5_2066.
  4-Phospho-L-aspartate => L-Aspartate 4-semialdehyde. L-Aspartate 4-semialdehyde + Orthophosphate + NADP+ <=> 4-Phospho-L-aspartate + NADPH + H+ (R02291, EC 1.2.1.11). Catalysed by aspartate-semialdehyde dehydrogenase: asd (NADRNF5_0306).
  Links 2-Oxoglutarate + L-Phenylalanine and L-Glutamate + Phenylpyruvate. L-Phenylalanine + 2-Oxoglutarate <=> Phenylpyruvate + L-Glutamate (R00694, EC 2.6.1.1). Catalysed by aspartate aminotransferase: NADRNF5_1188, NADRNF5_1606, NADRNF5_1634.
  Links 2-Oxoglutarate + L-Tyrosine and L-Glutamate + 3-(4-Hydroxyphenyl)pyruvate. L-Tyrosine + 2-Oxoglutarate <=> 3-(4-Hydroxyphenyl)pyruvate + L-Glutamate (R00734, EC 2.6.1.1). Catalysed by aspartate aminotransferase: NADRNF5_1188, NADRNF5_1606, NADRNF5_1634.
  2-Oxoglutarate => Succinyl-CoA. 2 Reduced ferredoxin + Succinyl-CoA + CO2 + 2 H+ <=> 2 Oxidized ferredoxin + 2-Oxoglutarate + CoA (R01197, EC 1.2.7.11, 1.2.7.3). Catalysed by 2-oxoglutarate/2-oxoacid ferredoxin oxidoreductase subunit alpha: NADRNF5_1762; 2-oxoglutarate/2-oxoacid ferredoxin oxidoreductase subunit beta: NADRNF5_1761.
  Pyruvate => Acetyl-CoA. 2 Reduced ferredoxin + Acetyl-CoA + CO2 + 2 H+ <=> 2 Oxidized ferredoxin + Pyruvate + CoA (R01196, EC 1.2.7.11). Catalysed by 2-oxoglutarate/2-oxoacid ferredoxin oxidoreductase subunit alpha: NADRNF5_1762; 2-oxoglutarate/2-oxoacid ferredoxin oxidoreductase subunit beta: NADRNF5_1761.
  2-Oxobutanoate <=> (S)-2-Aminobutanoate. (S)-2-Aminobutanoate + 2-Oxoglutarate <=> 2-Oxobutanoate + L-Glutamate (R10991, EC 2.6.1.42). Catalysed by branched-chain amino acid aminotransferase: ilvE.
  Oxaloacetate <=> L-Aspartate. L-Aspartate + 2-Oxoglutarate <=> Oxaloacetate + L-Glutamate (R00355, EC 2.6.1.1). Catalysed by aspartate aminotransferase: NADRNF5_1188, NADRNF5_1606, NADRNF5_1634.
  alpha-Isopropylmalate => (2R,3S)-3-Isopropylmalate. (2R,3S)-3-Isopropylmalate <=> alpha-Isopropylmalate (R10170, EC 4.2.1.33). Catalysed by 3-isopropylmalate/(R)-2-methylmalate dehydratase large subunit: leuC; 3-isopropylmalate/(R)-2-methylmalate dehydratase small subunit: leuD.
  (2R,3S)-3-Isopropylmalate => 4-Methyl-2-oxopentanoate. (2R,3S)-3-Isopropylmalate + NAD+ <=> 4-Methyl-2-oxopentanoate + CO2 + NADH + H+ (R10052, EC 1.1.1.85). Catalysed by 3-isopropylmalate dehydrogenase: leuB.
  4-Methyl-2-oxopentanoate <=> L-Leucine. L-Leucine + 2-Oxoglutarate <=> 4-Methyl-2-oxopentanoate + L-Glutamate (R01090, EC 2.6.1.42). Catalysed by branched-chain amino acid aminotransferase: ilvE.
  2-(2'-Methylthio)ethylmalic acid <=> 3-(2'-Methylthio)ethylmalic acid (R08620, EC 4.2.1.170). Catalysed by 3-isopropylmalate/(R)-2-methylmalate dehydratase large subunit: leuC.
  Links 2-Oxo-5-methylthiopentanoic acid and Homomethionine. 2-Oxo-5-methylthiopentanoic acid + L-Amino acid <=> Homomethionine + 2-Oxo acid (R08622, EC 2.6.1.-). Catalysed by branched-chain amino acid aminotransferase: ilvE.
  2-(3'-Methylthio)propylmalic acid <=> 3-(3'-Methylthio)propylmalic acid (R08624, EC 4.2.1.170). Catalysed by 3-isopropylmalate/(R)-2-methylmalate dehydratase large subunit: leuC.
  Links 2-Oxo-6-methylthiohexanoic acid and Dihomomethionine. 2-Oxo-6-methylthiohexanoic acid + L-Amino acid <=> Dihomomethionine + 2-Oxo acid (R08626, EC 2.6.1.-). Catalysed by branched-chain amino acid aminotransferase: ilvE.
  2-(4'-Methylthio)butylmalic acid <=> 3-(4'-Methylthio)butylmalic acid (R08628, EC 4.2.1.170). Catalysed by 3-isopropylmalate/(R)-2-methylmalate dehydratase large subunit: leuC.
  2-(5'-Methylthio)pentylmalic acid <=> 3-(5'-Methylthio)pentylmalic acid (R08634, EC 4.2.1.170). Catalysed by 3-isopropylmalate/(R)-2-methylmalate dehydratase large subunit: leuC.
  2-(6'-Methylthio)hexylmalic acid <=> 3-(6'-Methylthio)hexylmalic acid (R08641, EC 4.2.1.170). Catalysed by 3-isopropylmalate/(R)-2-methylmalate dehydratase large subunit: leuC.
  2-(7'-Methylthio)heptylmalic acid <=> 3-(7'-Methylthio)heptylmalic acid (R08645, EC 4.2.1.170). Catalysed by 3-isopropylmalate/(R)-2-methylmalate dehydratase large subunit: leuC.

## Modules complete in this genome
  Valine/isoleucine biosynthesis, pyruvate => valine / 2-oxobutanoate => isoleucine (M00019)
  Lysine biosynthesis, mediated by LysW, 2-aminoadipate => lysine (M00031)
  Citrate cycle, first carbon oxidation, oxaloacetate => 2-oxoglutarate (M00010)
  Leucine biosynthesis, 2-oxoisovalerate => 2-oxoisocaproate (M00432)
